Glutathione metabolism in Escherichia fergusonii ATCC 35469
Subsystem of Escherichia fergusonii ATCC 35469 (cgj-tang/MAMBO_MCMC_run), a genome-scale metabolic model of Escherichia fergusonii ATCC 35469. It holds 5 reactions and 3 genes.
The model file names no subsystems; reactions are grouped by the subsystem or pathway that their identifiers have in BiGG, VMH, KEGG or MetaCyc, so a group may be only a fragment of its pathway.

1. 5-Oxoproline amidohydrolase (ATP-hydrolysing) (ir), EC 3.5.2.9
   5-oxoprolinate + ATP + 2 H2O => ADP + L-glutamate(1-) + H+ + phosphate  (cytosol)
   Genes: g.2499.peg.1605 [g147]

2. (5-Glutamyl)-peptide:amino-acid 5-glutamyltransferase, EC 2.3.2.2
   L-3-Cyanoalanine + L-glutamate(1-) <=> gamma-Glutamyl-beta-cyanoalanine + H2O  (cytosol)
   Genes: g.2499.peg.2128 [g57]

3. (5-Glutamyl)-peptide:amino-acid 5-glutamyltransferase, EC 2.3.2.2
   L-3-Cyanoalanine + L-glutamate(1-) + H+ => gamma-Glutamyl-3-aminopropiononitrile + CO2 + H2O  (cytosol)
   Genes: g.2499.peg.2128 [g57]

4. Gamma-glutamyltransferase, EC 2.3.2.2
   L-cysteinylglycine + L-glutamate(1-) => Reduced glutathione + H2O  (cytosol)
   Genes: g.2499.peg.2128 [g57]

5. glutathione disulfide reductase, EC 1.8.1.7
   2 Reduced glutathione + NADP+ <=> Oxidized glutathione + H+ + NADPH  (cytosol)
   Genes: g.2499.peg.2575 [g603]

Genes: g.2499.peg.2128, g.2499.peg.2575, g.2499.peg.1605